iGC535_Phenol (cristalzucsd/Nitrosomonaseuropaea): Cell Envelope Biosynthesis
Organism: an organism or community that the file does not name
111 reactions and 37 genes.
The model file names no subsystems; reactions are grouped by the subsystem or pathway that their identifiers have in BiGG, VMH, KEGG or MetaCyc, so a group may be only a fragment of its pathway.

- Acetoacetyl-ACP + H+ + NADPH <=> (3R)-3-Hydroxyacyl-[acyl-carrier protein] + NADP+ in the cytosol. 3-oxoacyl-[acyl-carrier-protein] reductase (n-C4:0) (EC 1.1.1.100), encoded by ALW85_RS08600.
- (3R)-3-Hydroxyacyl-[acyl-carrier protein] => But-2-enoyl-[acyl-carrier protein] + H2O in the cytosol. 3-hydroxyacyl-[acyl-carrier-protein] dehydratase (n-C4:0) (EC 4.2.1.58), encoded by ALW85_RS08890.
- But-2-enoyl-[acyl-carrier protein] + H+ + NADH => Butyryl-ACP (n-C4:0ACP) + NAD+ in the cytosol. Enoyl-[acyl-carrier-protein] reductase (NADH) (n-C4:0) (EC 2.3.1.-), encoded by ALW85_RS11515.
- Butyryl-ACP (n-C4:0ACP) + H+ + Malonyl-[acyl-carrier protein] => 3-Oxohexanoyl-[acyl-carrier protein] + Acyl carrier protein + CO2 in the cytosol. 3-oxoacyl-[acyl-carrier-protein] synthase (n-C6:0) (EC 2.3.1.86), encoded by ALW85_RS08610.
- 3-Oxohexanoyl-[acyl-carrier protein] + H+ + NADPH <=> (R)-3-Hydroxyhexanoyl-[acyl-carrier protein] + NADP+ in the cytosol. 3-oxoacyl-[acyl-carrier-protein] reductase (n-C6:0) (EC 1.1.1.100, 2.3.1.-, 2.3.1.85), encoded by ALW85_RS08600.
- (R)-3-Hydroxyhexanoyl-[acyl-carrier protein] => H2O + Trans-Hex-2-enoyl-[acyl-carrier protein] in the cytosol. 3-hydroxyacyl-[acyl-carrier-protein] dehydratase (n-C6:0) (EC 2.3.1.-, 2.3.1.85, 2.3.1.86), encoded by ALW85_RS08890.
- H+ + NADH + Trans-Hex-2-enoyl-[acyl-carrier protein] => Hexanoyl-ACP (n-C6:0ACP) + NAD+ in the cytosol. Enoyl-[acyl-carrier-protein] reductase (NADH) (n-C6:0) (EC 2.3.1.-), encoded by ALW85_RS11515.
- H+ + Hexanoyl-ACP (n-C6:0ACP) + Malonyl-[acyl-carrier protein] => 3-Oxooctanoyl-[acyl-carrier protein] + Acyl carrier protein + CO2 in the cytosol. 3-oxoacyl-[acyl-carrier-protein] synthase (n-C8:0) (EC 2.3.1.86), encoded by ALW85_RS08610.
- 3-Oxooctanoyl-[acyl-carrier protein] + H+ + NADPH <=> (R)-3-Hydroxyoctanoyl-[acyl-carrier protein] + NADP+ in the cytosol. 3-oxoacyl-[acyl-carrier-protein] reductase (n-C8:0) (EC 1.1.1.100, 2.3.1.-, 2.3.1.85), encoded by ALW85_RS08600.
- (R)-3-Hydroxyoctanoyl-[acyl-carrier protein] => H2O + Trans-Oct-2-enoyl-[acyl-carrier protein] in the cytosol. 3-hydroxyacyl-[acyl-carrier-protein] dehydratase (n-C8:0) (EC 2.3.1.-, 2.3.1.85, 2.3.1.86), encoded by ALW85_RS08890.
- H+ + NADH + Trans-Oct-2-enoyl-[acyl-carrier protein] => NAD+ + Octanoyl-ACP (n-C8:0ACP) in the cytosol. Enoyl-[acyl-carrier-protein] reductase (NADH) (n-C8:0) (EC 2.3.1.-), encoded by ALW85_RS11515.
- H+ + Malonyl-[acyl-carrier protein] + Octanoyl-ACP (n-C8:0ACP) => 3-Oxodecanoyl-[acyl-carrier protein] + Acyl carrier protein + CO2 in the cytosol. 3-oxoacyl-[acyl-carrier-protein] synthase (n-C10:0) (EC 2.3.1.86), encoded by ALW85_RS08610.
- 3-Oxodecanoyl-[acyl-carrier protein] + H+ + NADPH <=> (R)-3-Hydroxydecanoyl-[acyl-carrier protein] + NADP+ in the cytosol. 3-oxoacyl-[acyl-carrier-protein] reductase (n-C10:0) (EC 1.1.1.100, 2.3.1.-, 2.3.1.85), encoded by ALW85_RS08600.
- (R)-3-Hydroxydecanoyl-[acyl-carrier protein] => H2O + Trans-Dec-2-enoyl-[acyl-carrier protein] in the cytosol. 3-hydroxyacyl-[acyl-carrier-protein] dehydratase (n-C10:0) (EC 2.3.1.-, 2.3.1.85, 2.3.1.86), encoded by ALW85_RS08890.
- H+ + NADH + Trans-Dec-2-enoyl-[acyl-carrier protein] => Decanoyl-ACP (n-C10:0ACP) + NAD+ in the cytosol. Enoyl-[acyl-carrier-protein] reductase (NADH) (n-C10:0) (EC 2.3.1.-), encoded by ALW85_RS11515.
- Decanoyl-ACP (n-C10:0ACP) + H+ + Malonyl-[acyl-carrier protein] => 3-Oxododecanoyl-[acyl-carrier protein] + Acyl carrier protein + CO2 in the cytosol. 3-oxoacyl-[acyl-carrier-protein] synthase (n-C12:0) (EC 2.3.1.86), encoded by ALW85_RS08610.
- 3-Oxododecanoyl-[acyl-carrier protein] + H+ + NADPH <=> (R)-3-Hydroxydodecanoyl-[acyl-carrier protein] + NADP+ in the cytosol. 3-oxoacyl-[acyl-carrier-protein] reductase (n-C12:0) (EC 1.1.1.100, 2.3.1.-, 2.3.1.85), encoded by ALW85_RS08600.
- (R)-3-Hydroxydodecanoyl-[acyl-carrier protein] => H2O + Trans-Dodec-2-enoyl-[acyl-carrier protein] in the cytosol. 3-hydroxyacyl-[acyl-carrier-protein] dehydratase (n-C12:0) (EC 2.3.1.-, 2.3.1.85, 2.3.1.86), encoded by ALW85_RS08890.
- H+ + NADH + Trans-Dodec-2-enoyl-[acyl-carrier protein] => Dodecanoyl-ACP (n-C12:0ACP) + NAD+ in the cytosol. Enoyl-[acyl-carrier-protein] reductase (NADH) (n-C12:0) (EC 2.3.1.-), encoded by ALW85_RS11515.
- Dodecanoyl-ACP (n-C12:0ACP) + H+ + Malonyl-[acyl-carrier protein] => 3-Oxotetradecanoyl-[acyl-carrier protein] + Acyl carrier protein + CO2 in the cytosol. 3-oxoacyl-[acyl-carrier-protein] synthase (n-C14:0) (EC 2.3.1.86), encoded by ALW85_RS08610.
- 3-Oxotetradecanoyl-[acyl-carrier protein] + H+ + NADPH <=> (R)-3-Hydroxytetradecanoyl-[acyl-carrier protein] + NADP+ in the cytosol. 3-oxoacyl-[acyl-carrier-protein] reductase (n-C14:0) (EC 1.1.1.100, 2.3.1.-, 2.3.1.85), encoded by ALW85_RS08600.
- (R)-3-Hydroxytetradecanoyl-[acyl-carrier protein] => H2O + Trans-Tetradec-2-enoyl-[acyl-carrier protein] in the cytosol. 3-hydroxyacyl-[acyl-carrier-protein] dehydratase (n-C14:0) (EC 2.3.1.-, 2.3.1.85, 2.3.1.86), encoded by ALW85_RS08890.
- H+ + NADH + Trans-Tetradec-2-enoyl-[acyl-carrier protein] => Myristoyl-ACP (n-C14:0ACP) + NAD+ in the cytosol. Enoyl-[acyl-carrier-protein] reductase (NADH) (n-C14:0) (EC 2.3.1.-), encoded by ALW85_RS11515.
- H+ + Malonyl-[acyl-carrier protein] + Myristoyl-ACP (n-C14:0ACP) => 3-Oxohexadecanoyl-[acyl-carrier protein] + Acyl carrier protein + CO2 in the cytosol. 3-oxoacyl-[acyl-carrier-protein] synthase (n-C16:0) (EC 2.3.1.86), encoded by ALW85_RS08610.
- 3-Oxohexadecanoyl-[acyl-carrier protein] + H+ + NADPH <=> R-3-hydroxypalmitoyl-[acyl-carrier protein] + NADP+ in the cytosol. 3-oxoacyl-[acyl-carrier-protein] reductase (n-C16:0) (EC 1.1.1.100, 2.3.1.-, 2.3.1.85), encoded by ALW85_RS08600.
- R-3-hydroxypalmitoyl-[acyl-carrier protein] => H2O + Trans-Hexadec-2-enoyl-[acyl-carrier protein] in the cytosol. 3-hydroxyacyl-[acyl-carrier-protein] dehydratase (n-C16:0) (EC 2.3.1.-, 2.3.1.85, 2.3.1.86), encoded by ALW85_RS08890.
- H+ + NADH + Trans-Hexadec-2-enoyl-[acyl-carrier protein] => NAD+ + Palmitoyl-ACP (n-C16:0ACP) in the cytosol. Enoyl-[acyl-carrier-protein] reductase (NADH) (n-C16:0) (EC 1.3.1.9), encoded by ALW85_RS11515.
- H+ + Malonyl-[acyl-carrier protein] + Palmitoyl-ACP (n-C16:0ACP) => 3-Oxooctadecanoyl-[acyl-carrier protein] + Acyl carrier protein + CO2 in the cytosol. 3-oxoacyl-[acyl-carrier-protein] synthase (n-C18:0) (EC 2.3.1.41), encoded by ALW85_RS08610.
- 3-Oxooctadecanoyl-[acyl-carrier protein] + H+ + NADPH <=> (R)-3-Hydroxyoctadecanoyl-[acyl-carrier protein] + NADP+ in the cytosol. 3-oxoacyl-[acyl-carrier-protein] reductase (n-C18:0) (EC 1.1.1.100), encoded by ALW85_RS08600.
- (R)-3-Hydroxyoctadecanoyl-[acyl-carrier protein] => H2O + Trans-octadec-2-enoyl-[acyl-carrier protein] in the cytosol. 3-hydroxyacyl-[acyl-carrier-protein] dehydratase (n-C18:0) (EC 2.3.1.-, 4.2.1.-, 4.2.1.61), encoded by ALW85_RS08890.
- H+ + NADH + Trans-octadec-2-enoyl-[acyl-carrier protein] => NAD+ + Octadecanoyl-ACP (n-C18:0ACP) in the cytosol. Enoyl-[acyl-carrier-protein] reductase (NADH) (n-C18:0) (EC 1.3.1.9), encoded by ALW85_RS11515.
- H+ + NADPH + Trans-octadec-2-enoyl-[acyl-carrier protein] => NADP+ + Octadecanoyl-ACP (n-C18:0ACP) in the cytosol. Enoyl-[acyl-carrier-protein] reductase (NADPH) (n-C18:0) (EC 1.3.1.10), encoded by ALW85_RS11515.
- Acyl carrier protein + ATP + Tetradecanoate (n-C14:0) => AMP + Myristoyl-ACP (n-C14:0ACP) + Diphosphate in the cytosol. Acyl-[acyl-carrier-protein] synthetase (n-C14:0) (EC 6.2.1.20), encoded by ALW85_RS12630.
- Acyl carrier protein + ATP + Tetradecenoate (n-C14:1) => AMP + Diphosphate + Cis-tetradec-7-enoyl-[acyl-carrier protein] (n-C14:1) in the cytosol. Acyl-[acyl-carrier-protein] synthetase  (n-C14:1) (EC 6.2.1.20), encoded by ALW85_RS12630.
- H+ + Malonyl-[acyl-carrier protein] + Cis-tetradec-7-enoyl-[acyl-carrier protein] (n-C14:1) => 3-oxo-cis-palm-9-eoyl-[acyl-carrier protein] + Acyl carrier protein + CO2 in the cytosol. 3-oxoacyl-[acyl-carrier-protein] synthase (n-C16:1) (EC 2.3.1.41), encoded by ALW85_RS08610.
- 3-oxo-cis-palm-9-eoyl-[acyl-carrier protein] + H+ + NADPH => (R)-3-hydroxy-cis-palm-9-eoyl-[acyl-carrier protein] + NADP+ in the cytosol. 3-oxoacyl-[acyl-carrier-protein] reductase (n-C16:1) (EC 1.1.1.100), encoded by ALW85_RS08600.
- (R)-3-hydroxy-cis-palm-9-eoyl-[acyl-carrier protein] => H2O + Trans-3-cis-9-palmitoleoyl-[acyl-carrier protein] in the cytosol. 3-hydroxyacyl-[acyl-carrier-protein] dehydratase (n-C16:1) (EC 4.2.1.61), encoded by ALW85_RS08890.
- H+ + NADH + Trans-3-cis-9-palmitoleoyl-[acyl-carrier protein] => Cis-hexadec-9-enoyl-[acyl-carrier protein] (n-C16:1) + NAD+ in the cytosol. Enoyl-[acyl-carrier-protein] reductase (NADH) (n-C16:1) (EC 1.3.1.9), encoded by ALW85_RS11515.
- H+ + Cis-hexadec-9-enoyl-[acyl-carrier protein] (n-C16:1) + Malonyl-[acyl-carrier protein] => 3-oxo-cis-vacc-11-enoyl-[acyl-carrier protein] + Acyl carrier protein + CO2 in the cytosol. 3-oxoacyl-[acyl-carrier-protein] synthase (n-C18:1) (EC 2.3.1.179), encoded by ALW85_RS08610.
- 3-oxo-cis-vacc-11-enoyl-[acyl-carrier protein] + H+ + NADPH => (R)-3-hydroxy-cis-vacc-11-enoyl-[acyl-carrier protein] + NADP+ in the cytosol. 3-oxoacyl-[acyl-carrier-protein] reductase (n-C18:1) (EC 1.1.1.100), encoded by ALW85_RS08600.
- (R)-3-hydroxy-cis-vacc-11-enoyl-[acyl-carrier protein] => H2O + Trans-3-cis-11-vacceoyl-[acyl-carrier protein] in the cytosol. 3-hydroxyacyl-[acyl-carrier-protein] dehydratase (n-C18:1) (EC 4.2.1.61), encoded by ALW85_RS08890.
- H+ + NADH + Trans-3-cis-11-vacceoyl-[acyl-carrier protein] => NAD+ + Cis-octadec-11-enoyl-[acyl-carrier protein] (n-C18:1) in the cytosol. Enoyl-[acyl-carrier-protein] reductase (NADH) (n-C18:1) (EC 1.3.1.9), encoded by ALW85_RS11515.
- H+ + NADPH + Trans-3-cis-11-vacceoyl-[acyl-carrier protein] => NADP+ + Cis-octadec-11-enoyl-[acyl-carrier protein] (n-C18:1) in the cytosol. Enoyl-[acyl-carrier-protein] reductase (NADPH) (n-C18:1) (EC 1.3.1.10), encoded by ALW85_RS11515.
- Acyl carrier protein + ATP + Hexadecanoate (n-C16:0) => AMP + Palmitoyl-ACP (n-C16:0ACP) + Diphosphate in the cytosol. Acyl-[acyl-carrier-protein] synthetase  (n-C16:0) (EC 6.2.1.20), encoded by ALW85_RS12630.
- Acyl carrier protein + ATP + Hexadecenoate (n-C16:1) => AMP + Cis-hexadec-9-enoyl-[acyl-carrier protein] (n-C16:1) + Diphosphate in the cytosol. Acyl-[acyl-carrier-protein] synthetase  (n-C16:1), encoded by ALW85_RS12630.
- Acyl carrier protein + ATP + Octadecenoate (n-C18:1) => AMP + Cis-octadec-11-enoyl-[acyl-carrier protein] (n-C18:1) + Diphosphate in the cytosol. Acyl-[acyl-carrier-protein] synthetase  (n-C18:1), encoded by ALW85_RS12630.
- Acyl carrier protein + ATP + Octadecanoate (n-C18:0) => AMP + Octadecanoyl-ACP (n-C18:0ACP) + Diphosphate in the cytosol. Acyl-[acyl-carrier-protein] synthetase  (n-C18:0) (EC 6.2.1.20), encoded by ALW85_RS12630.
- Acyl carrier protein + ATP + Dodecanoate (n-C12:0) => AMP + Dodecanoyl-ACP (n-C12:0ACP) + Diphosphate in the cytosol. Acyl-[acyl-carrier-protein] synthetase  (n-C12:0) (EC 6.2.1.), encoded by ALW85_RS12630.
- Acyl carrier protein + ATP + Decanoate (n-C10:0) => AMP + Decanoyl-ACP (n-C10:0ACP) + Diphosphate in the cytosol. Acyl-[acyl-carrier-protein] synthetase  (n-C10:0) (EC 6.2.1.20), encoded by ALW85_RS12630.
- Acyl carrier protein + ATP + Octanoate (n-C8:0) => AMP + Octanoyl-ACP (n-C8:0ACP) + Diphosphate in the cytosol. Acyl-[acyl-carrier-protein] synthetase  (n-C8:0) (EC 6.2.1.), encoded by ALW85_RS12630.
- H+ + NADPH + Trans-3-cis-9-palmitoleoyl-[acyl-carrier protein] => Cis-hexadec-9-enoyl-[acyl-carrier protein] (n-C16:1) + NADP+ in the cytosol. Enoyl-[acyl-carrier-protein] reductase (NADPH) (n-C16:1) (EC 1.3.1.10), encoded by ALW85_RS11515.
- H+ + NADPH + Trans-Hexadec-2-enoyl-[acyl-carrier protein] => NADP+ + Palmitoyl-ACP (n-C16:0ACP) in the cytosol. Enoyl-[acyl-carrier-protein] reductase (NADPH) (n-C16:0) (EC 1.3.1.10), encoded by ALW85_RS11515.
- H+ + NADPH + Trans-Tetradec-2-enoyl-[acyl-carrier protein] => Myristoyl-ACP (n-C14:0ACP) + NADP+ in the cytosol. Enoyl-[acyl-carrier-protein] reductase (NADPH) (n-C14:0) (EC 2.3.1.86), encoded by ALW85_RS11515.
- H+ + NADPH + Trans-Dodec-2-enoyl-[acyl-carrier protein] => Dodecanoyl-ACP (n-C12:0ACP) + NADP+ in the cytosol. Enoyl-[acyl-carrier-protein] reductase (NADPH) (n-C12:0) (EC 2.3.1.86), encoded by ALW85_RS11515.
- Trans-Dec-2-enoyl-[acyl-carrier protein] <=> Cis-dec-3-enoyl-[acyl-carrier protein] (n-C10:1) in the cytosol. Trans-2-decenoyl-ACP isomerase, encoded by ALW85_RS08890.
- Cis-dec-3-enoyl-[acyl-carrier protein] (n-C10:1) + H+ + Malonyl-[acyl-carrier protein] => 3-oxo-cis-dodec-5-enoyl-[acyl-carrier protein] + Acyl carrier protein + CO2 in the cytosol. 3-oxoacyl-[acyl-carrier-protein] synthase (n-C12:1) (EC 2.3.1.41), encoded by ALW85_RS08610.
- 3-oxo-cis-dodec-5-enoyl-[acyl-carrier protein] + H+ + NADPH => (R)-3-hydroxy-cis-dodec-5-enoyl-[acyl-carrier protein] + NADP+ in the cytosol. 3-oxoacyl-[acyl-carrier-protein] reductase (n-C12:1) (EC 1.1.1.100), encoded by ALW85_RS08600.
- (R)-3-hydroxy-cis-dodec-5-enoyl-[acyl-carrier protein] => H2O + Trans-3-cis-5-dodecenoyl-[acyl-carrier protein] in the cytosol. 3-hydroxyacyl-[acyl-carrier-protein] dehydratase (n-C12:1) (EC 4.2.1.61), encoded by ALW85_RS08890.
- H+ + NADH + Trans-3-cis-5-dodecenoyl-[acyl-carrier protein] => Cis-dodec-5-enoyl-[acyl-carrier protein] (n-C12:1) + NAD+ in the cytosol. Enoyl-[acyl-carrier-protein] reductase (NADH) (n-C12:1) (EC 1.3.1.9), encoded by ALW85_RS11515.
- Cis-dodec-5-enoyl-[acyl-carrier protein] (n-C12:1) + H+ + Malonyl-[acyl-carrier protein] => 3-oxo-cis-myristol-7-eoyl-[acyl-carrier protein] + Acyl carrier protein + CO2 in the cytosol. 3-oxoacyl-[acyl-carrier-protein] synthase (n-C14:1) (EC 2.3.1.41), encoded by ALW85_RS08610.
- 3-oxo-cis-myristol-7-eoyl-[acyl-carrier protein] + H+ + NADPH => (R)-3-hydroxy-cis-myristol-7-eoyl-[acyl-carrier protein] + NADP+ in the cytosol. 3-oxoacyl-[acyl-carrier-protein] reductase (n-C14:1) (EC 1.1.1.100), encoded by ALW85_RS08600.
- (R)-3-hydroxy-cis-myristol-7-eoyl-[acyl-carrier protein] => H2O + Trans-3-cis-7-myristoleoyl-[acyl-carrier protein] in the cytosol. 3-hydroxyacyl-[acyl-carrier-protein] dehydratase (n-C14:1) (EC 4.2.1.61), encoded by ALW85_RS08890.
- H+ + NADH + Trans-3-cis-7-myristoleoyl-[acyl-carrier protein] => NAD+ + Cis-tetradec-7-enoyl-[acyl-carrier protein] (n-C14:1) in the cytosol. Enoyl-[acyl-carrier-protein] reductase (NADH) (n-C14:1) (EC 1.3.1.9), encoded by ALW85_RS11515.
- H+ + NADPH + Trans-3-cis-7-myristoleoyl-[acyl-carrier protein] => NADP+ + Cis-tetradec-7-enoyl-[acyl-carrier protein] (n-C14:1) in the cytosol. Enoyl-[acyl-carrier-protein] reductase (NADPH) (n-C14:1) (EC 1.3.1.10), encoded by ALW85_RS11515.
- H+ + NADPH + Trans-3-cis-5-dodecenoyl-[acyl-carrier protein] => Cis-dodec-5-enoyl-[acyl-carrier protein] (n-C12:1) + NADP+ in the cytosol. Enoyl-[acyl-carrier-protein] reductase (NADPH) (n-C12:1) (EC 1.3.1.10), encoded by ALW85_RS11515.
- H+ + NADPH + Trans-Dec-2-enoyl-[acyl-carrier protein] => Decanoyl-ACP (n-C10:0ACP) + NADP+ in the cytosol. Enoyl-[acyl-carrier-protein] reductase (NADPH) (n-C10:0) (EC 2.3.1.86), encoded by ALW85_RS11515.
- H+ + NADPH + Trans-Oct-2-enoyl-[acyl-carrier protein] => NADP+ + Octanoyl-ACP (n-C8:0ACP) in the cytosol. Enoyl-[acyl-carrier-protein] reductase (NADPH) (n-C8:0) (EC 2.3.1.86), encoded by ALW85_RS11515.
- H+ + NADPH + Trans-Hex-2-enoyl-[acyl-carrier protein] => Hexanoyl-ACP (n-C6:0ACP) + NADP+ in the cytosol. Enoyl-[acyl-carrier-protein] reductase (NADPH) (n-C6:0) (EC 2.3.1.86), encoded by ALW85_RS11515.
- But-2-enoyl-[acyl-carrier protein] + H+ + NADPH => Butyryl-ACP (n-C4:0ACP) + NADP+ in the cytosol. Enoyl-[acyl-carrier-protein] reductase (NADPH) (n-C4:0) (EC 2.3.1.86), encoded by ALW85_RS11515.
- 2 D-Alanine + ATP <=> ADP + D-Alanyl-D-alanine + H+ + Phosphate in the cytosol. D-alanine-D-alanine ligase (reversible) (EC 6.3.2.4), encoded by ALW85_RS05185.
- D-Alanyl-D-alanine + ATP + UDP-N-acetylmuramoyl-L-alanyl-D-gamma-glutamyl-meso-2,6-diaminopimelate => ADP + H+ + Phosphate + UDP-N-acetylmuramoyl-L-alanyl-D-glutamyl-meso-2,6-diaminopimeloyl-D-alanyl-D-alanine in the cytosol. UDP-N-acetylmuramoyl-L-alanyl-D-glutamyl-meso-2,6-diaminopimeloyl-D-alanyl-D-alanine synthetase (EC 6.3.2.10), encoded by ALW85_RS05150.
- Undecaprenyl phosphate + UDP-N-acetylmuramoyl-L-alanyl-D-glutamyl-meso-2,6-diaminopimeloyl-D-alanyl-D-alanine => Undecaprenyl-diphospho-N-acetylmuramoyl-L-alanyl-D-glutamyl-meso-2,6-diaminopimeloyl-D-alanyl-D-alanine + UMP in the cytosol. Phospho-N-acetylmuramoyl-pentapeptide-transferase (meso-2,6-diaminopimelate) (EC 2.7.8.13), encoded by ALW85_RS05155.
- UDP-N-acetyl-D-glucosamine + Undecaprenyl-diphospho-N-acetylmuramoyl-L-alanyl-D-glutamyl-meso-2,6-diaminopimeloyl-D-alanyl-D-alanine => H+ + Undecaprenyl-diphospho-N-acetylmuramoyl-(N-acetylglucosamine)-L-ala-D-glu-meso-2,6-diaminopimeloyl-D-ala-D-ala + UDP in the cytosol. UDP-N-acetylglucosamine-N-acetylmuramyl-(pentapeptide)pyrophosphoryl-undecaprenol N-acetylglucosamine transferase (EC 2.4.1.227), encoded by ALW85_RS05170.
- Acetyl-CoA + D-Glucosamine 1-phosphate => N-Acetyl-D-glucosamine 1-phosphate + CoA + H+ in the cytosol. Glucosamine-1-phosphate N-acetyltransferase (EC 2.3.1.157, 2.3.1.4), encoded by ALW85_RS01080.
- N-Acetyl-D-glucosamine 1-phosphate + H+ + UTP => Diphosphate + UDP-N-acetyl-D-glucosamine in the cytosol. UDP-N-acetylglucosamine diphosphorylase (EC 2.7.7.23), encoded by ALW85_RS01080.
- UDP-N-acetyl-D-glucosamine <=> UDP-N-acetyl-D-mannosamine in the cytosol. UDP-N-acetylglucosamine 2-epimerase (EC 5.1.3.14), encoded by ALW85_RS02565 or ALW85_RS11750.
- Phosphoenolpyruvate + UDP-N-acetyl-D-glucosamine => Phosphate + UDP-N-acetyl-3-O-(1-carboxyvinyl)-D-glucosamine in the cytosol. UDP-N-acetylglucosamine 1-carboxyvinyltransferase (EC 2.5.1.7), encoded by ALW85_RS09650.
- H+ + NADPH + UDP-N-acetyl-3-O-(1-carboxyvinyl)-D-glucosamine => NADP+ + UDP-N-acetylmuramate in the cytosol. UDP-N-acetylenolpyruvoylglucosamine reductase (EC 1.3.1.98), encoded by ALW85_RS05180.
- L-Alanine + ATP + UDP-N-acetylmuramate => ADP + H+ + Phosphate + UDP-N-acetylmuramoyl-L-alanine in the cytosol. UDP-N-acetylmuramoyl-L-alanine synthetase (EC 6.3.2.8), encoded by ALW85_RS05175.
- ATP + D-Glutamate + UDP-N-acetylmuramoyl-L-alanine => ADP + H+ + Phosphate + UDP-N-acetylmuramoyl-L-alanyl-D-glutamate in the cytosol. UDP-N-acetylmuramoyl-L-alanyl-D-glutamate synthetase (EC 6.3.2.9), encoded by ALW85_RS05160.
- Meso-2,6-Diaminoheptanedioate + ATP + UDP-N-acetylmuramoyl-L-alanyl-D-glutamate => ADP + H+ + Phosphate + UDP-N-acetylmuramoyl-L-alanyl-D-gamma-glutamyl-meso-2,6-diaminopimelate in the cytosol. UDP-N-acetylmuramoyl-L-alanyl-D-glutamyl-meso-2,6-diaminopimelate synthetase (EC 6.3.2.13), encoded by ALW85_RS05145.
- DTTP + D-Glucose 1-phosphate + H+ => DTDPglucose + Diphosphate in the cytosol. Glucose-1-phosphate thymidylyltransferase (EC 2.7.7.24), encoded by ALW85_RS03540.
- DTDPglucose => DTDP-4-dehydro-6-deoxy-D-glucose + H2O in the cytosol. DTDPglucose 4,6-dehydratase (EC 4.2.1.46), encoded by ALW85_RS02480.
- DTDP-4-dehydro-6-deoxy-D-glucose => DTDP-4-dehydro-6-deoxy-L-mannose in the cytosol. DTDP-4-dehydrorhamnose 3,5-epimerase (EC 5.1.3.13), encoded by ALW85_RS03545.
- DTDP-4-dehydro-6-deoxy-L-mannose + H+ + NADPH => DTDP-L-rhamnose + NADP+ in the cytosol. DTDP-4-dehydrorhamnose reductase (EC 1.1.1.133), encoded by ALW85_RS05335.
- DTDP-4-dehydro-6-deoxy-D-glucose + L-Glutamate => 2-Oxoglutarate + DTDP-4-amino-4,6-dideoxy-D-galactose in the cytosol. DTDP-4-amino-4,6-dideoxy-D-glucose transaminase (EC 2.6.1.59), encoded by ALW85_RS11310.
- D-Fructose 6-phosphate + L-Glutamine => D-Glucosamine 6-phosphate + L-Glutamate in the cytosol. Glutamine-fructose-6-phosphate transaminase (EC 2.6.1.16), encoded by ALW85_RS01085 and ALW85_RS08175 and ALW85_RS08180.
- D-Glucosamine 1-phosphate <=> D-Glucosamine 6-phosphate in the cytosol. Phosphoglucosamine mutase (EC 5.4.2.10), encoded by ALW85_RS02800.
- D-Glutamate <=> L-Glutamate in the cytosol. Glutamate racemase (EC 5.1.1.3), encoded by ALW85_RS02370.
- GDP + H+ + D-Mannose 1-phosphate => GDP-D-mannose + Phosphate in the cytosol. Mannose-1-phosphate guanylyltransferase (GDP) (EC 2.7.7.22), encoded by ALW85_RS11755.
- H2O + Two linked disacharide pentapeptide and tripeptide murein units (uncrosslinked, middle of chain) => D-Alanine + Two linked disacharide tetrapeptide and tripeptide murein units (uncrosslinked, middle of chain) in the extracellular space. Murein D,D-carboxypeptidase (murein5p3p) (periplasm) (EC 3.4.16.4), encoded by ALW85_RS07765.
- 2 Undecaprenyl-diphospho-N-acetylmuramoyl-(N-acetylglucosamine)-L-ala-D-glu-meso-2,6-diaminopimeloyl-D-ala-D-ala => 2 H+ + Two linked disacharide pentapeptide murein units (uncrosslinked, middle of chain) + 2 Undecaprenyl diphosphate in the extracellular space. Murein polymerizing transglycosylase, encoded by ALW85_RS12085.
- Two linked disacharide pentapeptide murein units (uncrosslinked, middle of chain) => D-Alanine + Two disacharide linked murein units, pentapeptide crosslinked tetrapeptide (A2pm->D-ala) (middle of chain) in the extracellular space. Murein crosslinking transpeptidase 1A:(A2pm->D-ala) (periplasm), encoded by ALW85_RS10770 or ALW85_RS12085.
- H2O + Two disacharide linked murein units, pentapeptide crosslinked tetrapeptide (A2pm->D-ala) (middle of chain) => D-Alanine + Two disacharide linked murein units, tetrapeptide corsslinked tetrapeptide (A2pm->D-ala) (middle of chain) in the extracellular space. Murein D,D-carboxypeptidase (murein5px4p) (periplasm) (EC 3.4.16.4), encoded by ALW85_RS07765.
- Two linked disacharide pentapeptide murein units (uncrosslinked, middle of chain) => D-Alanyl-D-alanine + Two disacharide linked murein units, pentapeptide corsslinked tripeptide (A2pm->A2pm) (middle of chain) in the extracellular space. Murein crosslinking transpeptidase 1B:(A2pm->A2pm) (periplasm), encoded by ALW85_RS12085.
- H2O + Two linked disacharide pentapeptide murein units (uncrosslinked, middle of chain) => D-Alanine + Two linked disacharide pentapeptide and tetrapeptide murein units (uncrosslinked, middle of chain) in the extracellular space. Murein D,D-carboxypeptidase (murein5p5p) (periplasm) (EC 3.4.16.4), encoded by ALW85_RS07765.
- H2O + Two linked disacharide pentapeptide and tetrapeptide murein units (uncrosslinked, middle of chain) => D-Alanine + Two linked disacharide tetrapeptide murein units (uncrosslinked, middle of chain) in the extracellular space. Murein D,D-carboxypeptidase (murein5p4p) (periplasm) (EC 3.4.16.4), encoded by ALW85_RS07765.
- Two linked disacharide pentapeptide murein units (uncrosslinked, middle of chain) + Undecaprenyl-diphospho-N-acetylmuramoyl-(N-acetylglucosamine)-L-ala-D-glu-meso-2,6-diaminopimeloyl-D-ala-D-ala => H+ + Three linked disacharide pentapeptide murein units (uncrosslinked, middle of chain) + Undecaprenyl diphosphate in the extracellular space. Murein polymerizing transglycosylase 2 (three linked units), encoded by ALW85_RS12085.
- Three linked disacharide pentapeptide murein units (uncrosslinked, middle of chain) => 2 D-Alanine + Three disacharide linked murein units (pentapeptide crosslinked tetrapeptide (A2pm->D-ala) tetrapeptide corsslinked tetrapeptide (A2pm->D-ala)) (middle of chain) in the extracellular space. Murein crosslinking transpeptidase 1A:(A2pm->D-ala) (periplasm), encoded by ALW85_RS12085.
- H2O + Three disacharide linked murein units (pentapeptide crosslinked tetrapeptide (A2pm->D-ala) tetrapeptide corsslinked tetrapeptide (A2pm->D-ala)) (middle of chain) => D-Alanine + Three disacharide linked murein units (tetrapeptide crosslinked tetrapeptide (A2pm->D-ala) & tetrapeptide corsslinked tetrapeptide (A2pm->D-ala)) (middle of chain) in the extracellular space. Murein D,D-carboxypeptidase (murein5px4px4p) (periplasm) (EC 3.4.16.4), encoded by ALW85_RS07765.
- H2O + Undecaprenyl diphosphate => H+ + Phosphate + Undecaprenyl phosphate in the extracellular space. Undecaprenyl-diphosphatase (periplasm), encoded by ALW85_RS00215.
- H2O + Undecaprenyl diphosphate => H+ + Phosphate + Undecaprenyl phosphate in the cytosol. Undecaprenyl-diphosphatase, encoded by ALW85_RS00215.
- H2O + 2 NAD+ + UDPglucose => 3 H+ + 2 NADH + UDP-D-glucuronate in the cytosol. UDPglucose 6-dehydrogenase (EC 1.1.1.22), encoded by ALW85_RS07015.
- H2O + 1D-myo-Inositol 1-phosphate => Myo-Inositol + Phosphate in the cytosol. Myo-inositol 1-phosphatase (EC 3.1.3.25), encoded by ALW85_RS04080 or ALW85_RS10165.
- H2O + Undecaprenyl diphosphate => H+ + Phosphate + Undecaprenyl phosphate in the periplasm. Undecaprenyl-diphosphatase (periplasm), encoded by ALW85_RS00215.
- ATP [cytosol] + CoA [cytosol] + H+ [periplasm] + Hexadecanoate (n-C16:0) [periplasm] => AMP [cytosol] + H+ [cytosol] + Palmitoyl-CoA (n-C16:0CoA) [cytosol] + Diphosphate [cytosol]. Fatty-acid-CoA ligase (hexadecanoate transport via vectoral Co-A coupling), encoded by ALW85_RS12250 or ALW85_RS08650.
- ATP [cytosol] + CoA [cytosol] + H+ [periplasm] + Octadecanoate (n-C18:0) [periplasm] => AMP [cytosol] + H+ [cytosol] + Diphosphate [cytosol] + Stearoyl-CoA (n-C18:0CoA) [cytosol]. Fatty-acid-CoA ligase (octadecanoate transport via vectoral Co-A coupling), encoded by ALW85_RS08650 or ALW85_RS12250.
- ATP [cytosol] + CoA [cytosol] + H+ [periplasm] + Octanoate (n-C8:0) [periplasm] => AMP [cytosol] + H+ [cytosol] + Octanoyl-CoA (n-C8:0CoA) [cytosol] + Diphosphate [cytosol]. Fatty-acid-CoA ligase (octanoate transport via vectoral Co-A coupling), encoded by ALW85_RS12250 or ALW85_RS08650.
- ATP [cytosol] + CoA [cytosol] + Decanoate (n-C10:0) [periplasm] + H+ [periplasm] => AMP [cytosol] + Decanoyl-CoA (n-C10:0CoA) [cytosol] + H+ [cytosol] + Diphosphate [cytosol]. Fatty-acid-CoA ligase (decanoate transport via vectoral Co-A coupling), encoded by ALW85_RS12250 or ALW85_RS08650.
- ATP [cytosol] + CoA [cytosol] + Dodecanoate (n-C12:0) [periplasm] + H+ [periplasm] => AMP [cytosol] + Dodecanoyl-CoA (n-C12:0CoA) [cytosol] + H+ [cytosol] + Diphosphate [cytosol]. Fatty-acid-CoA ligase (dodecanoate transport via vectoral Co-A coupling), encoded by ALW85_RS08650 or ALW85_RS12250.
- ATP [cytosol] + CoA [cytosol] + H+ [periplasm] + Tetradecanoate (n-C14:0) [periplasm] => AMP [cytosol] + H+ [cytosol] + Diphosphate [cytosol] + Tetradecanoyl-CoA (n-C14:0CoA) [cytosol]. Fatty-acid-CoA ligase (tetradecanoate transport via vectoral Co-A coupling), encoded by ALW85_RS08650 or ALW85_RS12250.